One subsystem of Leaf374 (apachecolab/GEM-Generation-Pipeline), a genome-scale metabolic model of an organism or community that the file does not name: 919 reactions and 357 genes (part 2 of 5).

- 6 Reduced ferredoxin + 8 H+ + Sulfite => 6 Oxidized ferredoxin + 3 H_2O + Hydrogen sulfide in the cytosol. MNXR84814, encoded by WP_228942058.1.
- ATP [cytosol] + Cobalt [cytosol] + H_2O [cytosol] => ADP [cytosol] + Cobalt [periplasm] + H+ [cytosol] + Phosphate [cytosol]. Cobalt (Co+2) ABC transporter (periplasm), encoded by WP_228943203.1.
- ATP [cytosol] + L-Carnitine [periplasm] + H_2O [cytosol] => ADP [cytosol] + L-Carnitine [cytosol] + H+ [cytosol] + Phosphate [cytosol]. L-carnitine transport via ABC system (periplasm), encoded by WP_228941413.1 and WP_228941415.1.
- L-Carnitine + NAD+ => 3 dehydrocarnitine + H+ + NADH in the cytosol. Carnitine 3 dehydrogenase, no gene assigned.
- 3 dehydrocarnitine + Succinyl-CoA => 3 dehydrocarnitine coenzyme A + Succinate in the cytosol. 3 oxoacid CoA transferase  Succinyl CoA dehydrocarnitine, no gene assigned.
- 2 H+ [periplasm] + Menaquinone 8 [cytosol] + Succinate [cytosol] => Fumarate [cytosol] + 2 H+ [cytosol] + Menaquinol 8 [cytosol]. Fumarate reductase / succinate dehydrogenase (irreversible) (periplasmic, membrane potential dissipating), encoded by WP_056863861.1 and WP_056863862.1 and WP_056863863.1.
- Fumarate + H+ + NADH => NAD+ + Succinate in the cytosol. Fumarate reductase NADH, encoded by WP_228941549.1.
- Maleate <=> Fumarate in the cytosol. Maleate cis trans isomerase (EC 5.2.1.1), no gene assigned.
- Menaquinol 8 + 2 O_2 => 2 H+ + Menaquinone 8 + 2 Superoxide anion in the cytosol. Quinol monooxygenase (menaquinol 8), encoded by WP_228943363.1.
- FADH2 + Menaquinone 8 => FAD + Menaquinol 8 in the cytosol. Menaquinone:FAD oxidoreductase, encoded by WP_228941574.1.
- ATP [cytosol] + Chromate [periplasm] + H_2O [cytosol] => ADP [cytosol] + Chromate [cytosol] + H+ [cytosol] + Phosphate [cytosol]. Chromate transport via ABC system (periplasm), encoded by WP_228943171.1.
- Chromate [cytosol] + H+ [periplasm] => Chromate [periplasm] + H+ [cytosol]. Chromate transport out via proton antiport (cytoplasm to periplasm), encoded by WP_228941211.1.
- FAD + H_2O + D-Ornithine => 5-Amino-2-oxopentanoate + FADH2 + Ammonium in the cytosol. D Amino acid dehydrogenase  orn D, no gene assigned.
- D-Alanine [periplasm] + ATP [cytosol] + H_2O [cytosol] => ADP [cytosol] + D-Alanine [cytosol] + H+ [cytosol] + Phosphate [cytosol]. D-alanine transport via ABC peptide transporter, encoded by WP_056904796.1 and WP_228941543.1.
- DATP + H_2O + H+ => DITP(4-) + Ammonium in the cytosol. DATP amine hydrolysis (spontaneous), spontaneous (no gene).
- 1,2-Dihydroxy-1,2-dihydrophenylacetyl-CoA + CoA + 2 H_2O => (3S)-3-Hydroxyadipyl-CoA + Acetyl-CoA + Hydrogen + H+ in the cytosol. 1,2-Dihydroxy-1,2-dihydrophenylacetyl-CoA Hydratase/Isomerase/Ketothiolase complex, encoded by WP_056863942.1 and WP_228941256.1.
- (3S)-3-Hydroxyadipyl-CoA => Hydrogen + 3-Oxoadipyl-CoA in the cytosol. 3-hydroxyadipyl-CoA dehydrogenase, encoded by WP_228941471.1.
- Hydrogen + O_2 + Phenylacetyl-CoA => 1,2-Dihydroxy-1,2-dihydrophenylacetyl-CoA in the cytosol. Phenylacetyl-CoA oxygenase/reductase, encoded by WP_056863217.1 and WP_056903247.1 and WP_228941651.1 and WP_228941652.1 and WP_228941653.1.
- Acetyl-CoA + 19 H+ + 7 Malonyl CoA + 13 NADPH => 7 CO_2 + 8 CoA + 6 H_2O + Hexadecenoate (n-C16:1) + 13 NADP+ in the cytosol. B-ketoacyl synthetase (n-C16:1), encoded by WP_056863638.1 and WP_228942133.1.
- ATP [cytosol] + Gly asp L [extracellular space] + H_2O [cytosol] => ADP [cytosol] + Gly asp L [cytosol] + H+ [cytosol] + Phosphate [cytosol]. Dipeptide transport via ABC system  gly asp, encoded by WP_056862770.1 and WP_056862771.1.
- ATP [cytosol] + Cys Gly [extracellular space] + H_2O [cytosol] => ADP [cytosol] + Cys Gly [cytosol] + H+ [cytosol] + Phosphate [cytosol]. Dipeptide transport via ABC system  cgly, encoded by WP_056862770.1 and WP_056862771.1.
- ATP [cytosol] + Dimethyl sulfone [periplasm] + H_2O [cytosol] => ADP [cytosol] + Dimethyl sulfone [cytosol] + H+ [cytosol] + Phosphate [cytosol]. Dimethyl sulfone transport via ABC system  periplasm, encoded by WP_228943059.1 and WP_228943060.1 and WP_228943061.1.
- Dimethyl sulfone + 2 Reduced FMN + 2 O_2 => Formaldehyde + 2 FMN C17H19N4O9P + 2 H_2O + 5 H+ + Methanesulfonate in the cytosol. FMNH2 dependent dimethylsulfone monooxygenase, encoded by WP_056904840.1.
- CoA-24-ene-cholest-4-en-3-one C8 side chain + H_2O <=> CoA-24-hydroxy-cholest-4-en-3-one C8 side chain in the cytosol. ECHA191, no gene assigned.
- CoA-24-hydroxy-cholest-4-en-3-one C8 side chain + NAD+ => H+ + NADH + CoA-24-one-cholest-4-en-3-one C8 side chain in the cytosol. FADB2, no gene assigned.
- CoA + CoA-24-one-cholest-4-en-3-one C8 side chain => CoA-cholest-4-en-3-one C5 side chain + Propanoyl-CoA in the cytosol. MNXR76950, no gene assigned.
- CoA-cholest-4-en-3-one C5 side chain + FAD => CoA-22-ene-cholest-4-en-3-one C5 side chain + FADH2 in the cytosol. MNXR87732, no gene assigned.
- CoA-22-ene-cholest-4-en-3-one C5 side chain + H_2O <=> CoA-22-hydroxy-cholest-4-en-3-one C5 side chain in the cytosol. ECHA192, no gene assigned.
- CoA-22-hydroxy-cholest-4-en-3-one C5 side chain + NAD+ => H+ + NADH + CoA-22-one-cholest-4-en-3-one C5 side chain in the cytosol. FADB3, no gene assigned.
- CoA + CoA-22-one-cholest-4-en-3-one C5 side chain => Acetyl-CoA + CoA-cholest-4-en-3-one C3 side chain in the cytosol. MNXR22325, no gene assigned.
- Acetyl-CoA + Cys-1D-myo-inositol 2-deoxy-D-glucopyranoside => CoA + Mycothiol (reduced) in the cytosol. Mycothiol synthase, encoded by WP_228942699.1.
- Bimane + Mycothiol (reduced) => Bimane conjugated mycothiol (mtb) + 2 H+ in the cytosol. BMNMSHS, no gene assigned.
- Bimane conjugated mycothiol (mtb) + H_2O => Acetyl-cystine-bimane + 1D-myo-inositol 2-deoxy-D-glucopyranoside in the cytosol. MSHAMID, encoded by WP_193662222.1.
- Acetyl-cystine-bimane [cytosol] <=> Acetyl-cystine-bimane [extracellular space]. ACYSBMNt, no gene assigned.
- ATP + L-Cysteine + 1D-myo-inositol 2-deoxy-D-glucopyranoside => AMP + Cys-1D-myo-inositol 2-deoxy-D-glucopyranoside + 2 H+ + Diphosphate in the cytosol. Cys-1D-myo-inositol 2-deoxy-D-glucopyranoside synthase, encoded by WP_228941486.1.
- 2 Mycothiol (reduced) + NADP+ <=> H+ + Mycothiol (oxidized - dimer) + NADPH in the cytosol. MYCTR, encoded by WP_228942489.1.
- Oxidized glutathione + 2 Mycothiol (reduced) => 2 Reduced glutathione + Mycothiol (oxidized - dimer) in the cytosol. MYCTR2, encoded by WP_228942489.1.
- 2 Reduced glutathione + S-Sulfo-L-cysteine => L-Cysteine + Oxidized glutathione + H+ + Sulfite in the cytosol. S-sulfo-L-cysteine sulfite lyase, no gene assigned.
- Acetyl-CoA + Propanoyl-CoA <=> 3-Ocopentanoyl-CoA + CoA in the cytosol. Acetyl-CoA C-acyltransferase (3-oxovaleryl-CoA), encoded by WP_056905176.1.
- CoA-cholest-4-en-3-one C3 side chain + FAD + H+ => CoA-20-ene-cholest-4-en-3-one C5 side chain + FADH2 in the cytosol. MNXR87738, no gene assigned.
- CoA-20-ene-cholest-4-en-3-one C5 side chain + H_2O <=> CoA-20-hydroxy-cholest-4-en-3-one C5 side chain in the cytosol. ECHA193, no gene assigned.
- CoA-20-hydroxy-cholest-4-en-3-one C5 side chain => Androst-4-ene-3,17-dione + 4 H+ + Propanoyl-CoA in the cytosol. MNXR76960, no gene assigned.
- Androst-4-ene-3,17-dione + NAD+ => Androsta-1,4-diene-3,17-dione + H+ + NADH in the cytosol. MNXR85993, no gene assigned.
- Androsta-1,4-diene-3,17-dione + H+ + NADH + O_2 => 9alpha-Hydroxyandrosta-1,4-diene-3,17-dione + H_2O + NAD+ in the cytosol. R09860, encoded by WP_228941526.1.
- 9alpha-Hydroxyandrosta-1,4-diene-3,17-dione => Secophenol in the cytosol. MNXR19078, no gene assigned.
- Secophenol + Reduced FMN + O_2 => 3,4-Dihydroxy-9,10-secoandrosta-1,3,5(10)-triene-9,17-dione + FMN C17H19N4O9P + H_2O in the cytosol. MNXR75761, encoded by WP_228943099.1.
- 3,4-Dihydroxy-9,10-secoandrosta-1,3,5(10)-triene-9,17-dione + O_2 => 9,10-disecoandrosta-1(10),2-dien-4-oate in the cytosol. R04597, no gene assigned.
- 9,10-disecoandrosta-1(10),2-dien-4-oate + H_2O => (2Z,4Z)-2-Hydroxyhexa-2,4-dienoic acid + 3-[(3aS,4S,7aS)-7a-Methyl-1,5-dioxo-octahydro-1H-inden-4-yl]propanoic acid in the cytosol. MNXR76953, encoded by WP_056903931.1.
- H_2O + (2Z,4Z)-2-Hydroxyhexa-2,4-dienoic acid => 4-Hydroxy-2-oxohexanoic acid + H+ in the cytosol. R09960, no gene assigned.
- 4-Hydroxy-2-oxohexanoic acid => Propanal + Pyruvate in the cytosol. 4-hydroxy-2-oxopentanoate aldolase(p-xylene) (EC 4.1.3.39, 4.1.3.43), no gene assigned.
- ATP + CoA + 3 H+ + 3-[(3aS,4S,7aS)-7a-Methyl-1,5-dioxo-octahydro-1H-inden-4-yl]propanoic acid => AMP + 3-[(3aS,4S,7aS)-7a-Methyl-1,5-dioxo-octahydro-1H-inden-4-yl]propanoyl-CoA; + Diphosphate in the cytosol. MNXR22341, encoded by WP_228941472.1.
- H+ + 3-[(3aS,4S,7aS)-7a-Methyl-1,5-dioxo-octahydro-1H-inden-4-yl]propanoyl-CoA; + NADH => 5-hydroxy-3-[(3aS,4S,5R,7aS)-7a-methyl-1,5-dioxo-octahydro-1H-inden-4-yl]propanoyl-CoA + NAD+ in the cytosol. HIPB, no gene assigned.
- 5-hydroxy-3-[(3aS,4S,5R,7aS)-7a-methyl-1,5-dioxo-octahydro-1H-inden-4-yl]propanoyl-CoA + FAD => FADH2 + (2E)-3-[(3aS,4S,5R,7aS)-5-hydroxy-7a-methyl-1-oxo-octahydro-1H-inden-4-yl]prop-2-enoyl-CoA in the cytosol. MNXR87739, encoded by WP_056862116.1.
- H_2O + (2E)-3-[(3aS,4S,5R,7aS)-5-hydroxy-7a-methyl-1-oxo-octahydro-1H-inden-4-yl]prop-2-enoyl-CoA => 3-[(3aS,4S,5R,7aS)-5-hydroxy-7a-methyl-1-oxo-octahydro-1H-inden-4-yl]-3-hydroxypropanoyl-CoA in the cytosol. MNXR84970, no gene assigned.
- 3-[(3aS,4S,5R,7aS)-5-hydroxy-7a-methyl-1-oxo-octahydro-1H-inden-4-yl]-3-hydroxypropanoyl-CoA + NAD+ => H+ + 3-[(3aS,4S,5R,7aS)-5-hydroxy-7a-methyl-1-oxo-octahydro-1H-inden-4-yl]-3-oxopropanoyl-CoA + NADH in the cytosol. MNXR22345, no gene assigned.
- H_2O + 3-[(3aS,4S,5R,7aS)-5-hydroxy-7a-methyl-1-oxo-octahydro-1H-inden-4-yl]-3-oxopropanoyl-CoA => Acetyl-CoA + 3-[(3aS,4S,5R,7aS)-5-hydroxy-7a-methyl-1-oxo-octahydro-1H-indene-4-carboxylate in the cytosol. HIAA, no gene assigned.
- 3-[(3aS,4S,5R,7aS)-5-hydroxy-7a-methyl-1-oxo-octahydro-1H-indene-4-carboxylate [extracellular space] <=> 3-[(3aS,4S,5R,7aS)-5-hydroxy-7a-methyl-1-oxo-octahydro-1H-indene-4-carboxylate [cytosol]. THIA Transport, no gene assigned.
- H_2O + Hep 2 enoyl CoA <=> 3 Hydroxyheptanoyl CoA in the cytosol. 3 hydroxyacyl CoA dehydratase  3 hydroxyheptanoyl CoA, encoded by WP_228942607.1.
- 3 Hydroxyheptanoyl CoA + NAD+ => 3 oxoheptanoyl CoA + H+ + NADH in the cytosol. 3 hydroxyacyl CoA dehydrogenase   3 oxoheptaryl CoA, encoded by WP_056865811.1.
- 3 oxoheptanoyl CoA + H+ + NADPH <=> 3 Hydroxyheptanoyl CoA + NADP+ in the cytosol. 3R  3 Hydroxyacyl CoANADP oxidoreductase, no gene assigned.
- 3 Hydroxyheptanoyl CoA <=> H_2O + Hep 2 enoyl CoA in the cytosol. 3 hydroxyacyl Coa dehydratase   3R  3 hydroxyheptanoyl CoA, encoded by WP_056863875.1 or WP_228942094.1.
- H_2O + Nona 2 enoyl CoA <=> 3 Hydroxynonanoyl CoA in the cytosol. 3 hydroxyacyl CoA dehydratase  3 hydroxynonanoyl CoA, encoded by WP_228942607.1.
- 3 Hydroxynonanoyl CoA + NAD+ => 3 Oxononanoyl CoA + H+ + NADH in the cytosol. 3 hydroxyacyl CoA dehydrogenase  3 oxononaryl CoA, encoded by WP_056865811.1.
- 3 Oxononanoyl CoA + H+ + NADPH <=> 3 Hydroxynonanoyl CoA + NADP+ in the cytosol. 3R  3 Hydroxyacyl CoANADP oxidoreductase, no gene assigned.
- 3 Hydroxynonanoyl CoA <=> H_2O + Nona 2 enoyl CoA in the cytosol. 3 hydroxyacyl Coa dehydratase   3R  3 hydroxynonanoyl CoA, encoded by WP_056863875.1 or WP_228942094.1.
- H_2O + Phenyl deca 2 enoyl CoA <=> 3 Hydroxyphenyldecanoyl CoA in the cytosol. 3 hydroxyacyl CoA dehydratase  3 hydroxyphenyldecanoyl CoA, encoded by WP_228942607.1.
- 3 Hydroxyphenyldecanoyl CoA + NAD+ => 3 Oxophenyldecanoyl CoA + H+ + NADH in the cytosol. 3 hydroxyacyl CoA dehydrogenase  3 oxophenydecanoyl CoA, no gene assigned.
- 3 Oxophenyldecanoyl CoA + CoA => Acetyl-CoA + Phenyl Octanoyl CoA Phe C80CoA in the cytosol. Acetyl CoA C acyltransferase  3 oxophenyldecanoyl CoA, no gene assigned.
- FAD + 2 H+ + Phenyl Octanoyl CoA Phe C80CoA <=> FADH2 + Phenyl octa 2 enoyl CoA in the cytosol. Acyl CoA dehydrogenase  Phenyloctanoyl CoA, encoded by WP_056863939.1.
- H_2O + Phenyl octa 2 enoyl CoA <=> 3 Hydroxyphenyloctanoyl CoA in the cytosol. 3 hydroxyacyl CoA dehydratase  3 hydroxyphenyloctanoyl CoA, encoded by WP_228942607.1.
- 3 Hydroxyphenyloctanoyl CoA + NAD+ => 3 Oxophenyloctanoyl CoA + H+ + NADH in the cytosol. 3 hydroxyacyl CoA dehydrogenase  3 oxophenyoctanoyl CoA, no gene assigned.
- 3 Oxophenyloctanoyl CoA + CoA => Acetyl-CoA + Phenyl Hexanoyl CoA Phe C160CoA in the cytosol. Acetyl CoA C acyltransferase  3 oxophenyloctanoyl CoA, no gene assigned.
- FAD + 2 H+ + Phenyl Hexanoyl CoA Phe C160CoA <=> FADH2 + Phenyl hexa 2 enoyl CoA in the cytosol. Acyl CoA dehydrogenase  Phenylhexanoyl CoA, encoded by WP_056863939.1.
- H_2O + Phenyl hexa 2 enoyl CoA <=> 3 Hydroxyphenylhexanoyl CoA in the cytosol. 3 hydroxyacyl CoA dehydratase  3 hydroxyphenylhexanoyl CoA, encoded by WP_228942607.1.
- 3 Hydroxyphenylhexanoyl CoA + NAD+ => 3 Oxophenylhexanoyl CoA + H+ + NADH in the cytosol. 3 hydroxyacyl CoA dehydrogenase  3 oxophenyhexanoyl CoA, no gene assigned.
- 3 Oxophenylhexanoyl CoA + CoA => Acetyl-CoA + 4 Phenyl butyryl CoA Phe C4CoA in the cytosol. Acetyl CoA C acyltransferase  3 oxophenylhexanoyl CoA, no gene assigned.
- FAD + 2 H+ + 4 Phenyl butyryl CoA Phe C4CoA <=> FADH2 + 4 Phenyl but 2 enoyl CoA in the cytosol. Acyl CoA dehydrogenase  Phenylbutyryl CoA, encoded by WP_056863939.1.
- H_2O + 4 Phenyl but 2 enoyl CoA <=> 3 Hydroxyphenylbutanoyl CoA in the cytosol. 3 hydroxyacyl CoA dehydratase  3 hydroxyphenylbutyryl CoA, encoded by WP_228942607.1.
- 3 Hydroxyphenylbutanoyl CoA + NAD+ => 3 Oxophenylbutanoyl CoA + H+ + NADH in the cytosol. 3 hydroxyacyl CoA dehydrogenase  3 oxophenybutyryl CoA, no gene assigned.
- 3 Oxophenylbutanoyl CoA + CoA => Acetyl-CoA + Phenylacetyl-CoA in the cytosol. Acetyl CoA C acyltransferase  3 oxophenylbutyryl CoA, no gene assigned.
- H+ + NADPH + O_2 + Phenylacetyl-CoA => H_2O + NADP+ + Ring 1,2-epoxyphenylacetyl-CoA in the cytosol. Ring 1,2-phenylacetyl-CoA epoxidase (NADPH), encoded by (WP_056863217.1 and WP_056903247.1 and WP_228941651.1 and WP_228941652.1) or (WP_056863217.1 and WP_056903247.1 and WP_228941651.1 and WP_228941652.1 and WP_228941653.1).
- H_2O + Phenyl nona 2 enoyl CoA <=> 3 Hydroxyphenylnonanoyl CoA in the cytosol. 3 hydroxyacyl CoA dehydratase  3 hydroxyphenylnonanoyl CoA, encoded by WP_228942607.1.
- 3 Hydroxyphenylnonanoyl CoA + NAD+ => 3 Oxophenylnonanoyl CoA + H+ + NADH in the cytosol. 3 hydroxyacyl CoA dehydrogenase  3 oxophenynonanoyl CoA, no gene assigned.
- 3 Oxophenylnonanoyl CoA + CoA => Acetyl-CoA + Phenyl Heptanoyl CoA Phe C70CoA in the cytosol. Acetyl CoA C acyltransferase  3 oxophenylnonanoyl CoA, no gene assigned.
- FAD + 2 H+ + Phenyl Heptanoyl CoA Phe C70CoA <=> FADH2 + Phenyl hepta 2 enoyl CoA in the cytosol. Acyl CoA dehydrogenase  Phenylheptanoyl CoA, encoded by WP_056863939.1.
- H_2O + Phenyl hepta 2 enoyl CoA <=> 3 Hydroxyphenylheptanoyl CoA in the cytosol. 3 hydroxyacyl CoA dehydratase  3 hydroxyphenylheptanoyl CoA, encoded by WP_228942607.1.
- 3 Hydroxyphenylheptanoyl CoA + NAD+ => 3 Oxophenylheptanoyl CoA + H+ + NADH in the cytosol. 3 hydroxyacyl CoA dehydrogenase  3 oxophenyheptanoyl CoA, no gene assigned.
- 3 Oxophenylheptanoyl CoA + CoA => Acetyl-CoA + Phenyl Pentanoyl CoA Phe C50CoA in the cytosol. Acetyl CoA C acyltransferase  3 oxophenylheptanoyl CoA, no gene assigned.
- FAD + 2 H+ + Phenyl Pentanoyl CoA Phe C50CoA <=> FADH2 + Phenyl pent 2 enoyl CoA in the cytosol. Acyl CoA dehydrogenase  Phenylpentanoyl CoA, encoded by WP_056863939.1.
- H_2O + Phenyl pent 2 enoyl CoA <=> 3 Hydroxyphenylpentanoyl CoA in the cytosol. 3 hydroxyacyl CoA dehydratase  3 hydroxyphenylpentanoyl CoA, encoded by WP_228942607.1.
- 3 Hydroxyphenylpentanoyl CoA + NAD+ => 3 Oxophenylpentanoyl CoA + H+ + NADH in the cytosol. 3 hydroxyacyl CoA dehydrogenase  3 oxophenypentanoyl CoA, no gene assigned.
- 3 Oxophenylpentanoyl CoA + CoA => Acetyl-CoA + 3 Phenyl propionyl CoA Phe C30 CoA in the cytosol. Acetyl CoA C acyltransferase  3 oxophenylpentaoyl CoA, no gene assigned.
- FAD + 2 H+ + 3 Phenyl propionyl CoA Phe C30 CoA <=> Cinnamoyl CoA + FADH2 in the cytosol. Acyl CoA dehydrogenase  Phenylpropionyl CoA, encoded by WP_056863939.1.
- 3 Hydroxyphenylpentanoyl CoA <=> H_2O + Phenyl pent 2 enoyl CoA in the cytosol. 3 hydroxyacyl Coa dehydratase   3R  3 hydroxyphenylpentanoyl CoA, encoded by WP_056863875.1 or WP_228942094.1.
- S 3 Hydroxybutyryl CoA <=> Crotonoyl-CoA + H_2O in the cytosol. 3 hydroxyacyl CoA dehydratase  3 hydroxybutanoyl CoA (EC 4.2.1.150, 4.2.1.17, 4.2.1.55), no gene assigned.
- Crotonoyl-CoA + H+ + NADPH => Butanoyl-CoA + NADP+ in the cytosol. T2ECR, encoded by WP_056863987.1 or WP_228942211.1.
- Butanoyl-CoA <=> Isobutyryl-CoA in the cytosol. Isobutyryl-CoA mutase (EC 5.4.99.13), encoded by WP_228942915.1.
- Dihydrolipoamide + Isobutyryl-CoA <=> S-(2-Methylpropanoyl)-dihydrolipoamide + CoA + H+ in the cytosol. 2-methylpropanoyl-CoA enzyme N6-dihydrolipoyllysine, no gene assigned.
- FAD + Isobutyryl-CoA <=> 2-Methylprop-2-enoyl-CoA + FADH2 in the cytosol. R02661, encoded by WP_056904027.1.
- 6 acetylthiohex 2 enoyl CoA + H_2O <=> 3 Hydroxy 6 acetylthiohexanoyl CoA in the cytosol. 3 hydroxyacyl CoA dehydratase  3 hydroxy 6 acetylthiohexanoyl CoA, encoded by WP_228942607.1.
- 3 Hydroxy 6 acetylthiohexanoyl CoA + NAD+ => 3 Oxo 6 acetylthiohexanoyl CoA + H+ + NADH in the cytosol. 3 hydroxyacyl CoA dehydrogenase  3 oxo 6acetylthiohexanoyl CoA, encoded by WP_056865811.1.
- 3 Oxo 6 acetylthiohexanoyl CoA + H+ + NADPH <=> 3 Hydroxy 6 acetylthiohexanoyl CoA + NADP+ in the cytosol. R  Hydroxyacyl CoANADP oxidoreductase, no gene assigned.
- 3 Hydroxy 6 acetylthiohexanoyl CoA <=> 6 acetylthiohex 2 enoyl CoA + H_2O in the cytosol. 3 hydroxyacyl Coa dehydratase   3R  3 hydroxy 6 acetylthiohexanoyl CoA, encoded by WP_056863875.1 or WP_228942094.1.
- S 3 hydroxy 7Z tetradecenyl CoA <=> H_2O + Trans cis tetradeca 2 7 dienoyl CoA in the cytosol. 3 hydroxyacyl CoA dehydratase  3 hydroxy  7Z  tetradecenyl CoA, encoded by WP_228942607.1.
- S 3 hydroxy 5Z dodedecenyl CoA <=> Trans cis dodedeca 2 5 dienoyl CoA + H_2O in the cytosol. 3 hydroxyacyl CoA dehydratase  3 hydroxy  5Z  dodedecenyl CoA, encoded by WP_228942607.1.
- (R)-Hydroxydodecanoyl-5-en-CoA <=> Trans cis dodedeca 2 5 dienoyl CoA + H_2O in the cytosol. 3 hydroxyacyl Coa dehydratase   3R  3 hydroxy  5Z  dodedecenyl CoA, encoded by WP_056863875.1.
- 3-hydroxy-(5Z)-dodecenoyl-CoA <=> H_2O + Trans cis tetradeca 2 5 dienoyl CoA in the cytosol. 3 hydroxyacyl CoA dehydratase  3 hydroxy  5Z  tetradecenyl CoA, encoded by WP_228942607.1.
- S 3 hydroxy 5Z 8Z tetradecedienyl CoA <=> H_2O + Trans cis cis tetradec 2 5 8 trienoyl CoA in the cytosol. 3 hydroxyacyl CoA dehydratase  3 hydroxy  5Z 8Z  tetradec dienyl CoA, encoded by WP_228942607.1.
- S 3 hydroxy 6Z dodedecenyl CoA <=> Trans cis dodedec 2 6 dienoyl CoA + H_2O in the cytosol. 3 hydroxyacyl CoA dehydratase  3 hydroxy  6Z  dodedecenyl CoA, encoded by WP_228942607.1.
- 3 hydroxy 6Z dodedecenyl CoA <=> Trans cis dodedec 2 6 dienoyl CoA + H_2O in the cytosol. 3 hydroxyacyl Coa dehydratase   R  3 hydroxy  6Z  dodedecenyl CoA, encoded by WP_056863875.1.
- 3 Hydroxy 4Z decenoyl CoA <=> 2 trans 4 cis decadienoyl CoA + H_2O in the cytosol. 3 hydroxyacyl CoA dehydratase  3 hydroxy  4Z  decenyl CoA, encoded by WP_228942607.1.
- 2 trans 4 cis decadienoyl CoA + H+ + NADPH => Trans-Dec-2-enoyl-CoA + NADP+ in the cytosol. 2 4 dienoyl CoA reductase, encoded by WP_228942987.1.
- Decanoyl CoA + NAD+ <=> Trans-Dec-2-enoyl-CoA + H+ + NADH in the cytosol. Acyl CoA dehydrogenase  decanoyl CoA (EC 1.3.99.3), encoded by WP_056863097.1 or WP_228942211.1.
- (R)-Hydroxydecanoyl-CoA <=> Trans-Dec-2-enoyl-CoA + H_2O in the cytosol. 3 hydroxyacyl Coa dehydratase   3R  3 hydroxydecanoyl CoA, encoded by WP_056863875.1.
- (S)-3-Hydroxyoctadecanoyl-CoA <=> H_2O + Trans-Octadec-2-enoyl-CoA in the cytosol. 3-hydroxyacyl-CoA dehydratase (3-hydroxyoctadecanoyl-CoA) (EC 4.2.1.134, 4.2.1.17), encoded by WP_056863942.1 or WP_228941471.1 or WP_228942520.1 or WP_228942607.1.
- ATP [cytosol] + Ethanesulfonate [periplasm] + H_2O [cytosol] => ADP [cytosol] + Ethanesulfonate [cytosol] + H+ [cytosol] + Phosphate [cytosol]. Ethanesulfonate transport via ABC system (periplasm), encoded by WP_228943061.1 or (WP_228943059.1 and WP_228943060.1) or (WP_228943059.1 and WP_228943061.1) or (WP_228943060.1 and WP_228943061.1) or (WP_228943059.1 and WP_228943060.1 and WP_228943061.1).
- ATP [cytosol] + Ethanesulfonate [extracellular space] + H_2O [cytosol] => ADP [cytosol] + Ethanesulfonate [cytosol] + H+ [cytosol] + Phosphate [cytosol]. Ethanesulfonate transport via ABC system, encoded by WP_228943059.1.
- D-Fructose 1-phosphate + H_2O => D-Fructose + Phosphate in the cytosol. D-fructose 1-phosphate phosphatase, encoded by WP_056865191.1.
- D-Fructose 6-phosphate + H_2O => D-Fructose + Phosphate in the cytosol. D-fructose 6-phosphate phosphatase, encoded by WP_056865191.1.
- Dodecanoyl-ACP (n-C12:0ACP) + H_2O => Acyl carrier protein + Dodecanoate (n-C12:0) + H+ in the cytosol. Fatty-acyl-ACP hydrolase (EC 3.1.2.21), encoded by WP_228942333.1.
- Acyl carrier protein + ATP + Hexadecenoate (n-C16:1) => AMP + Cis-hexadec-9-enoyl-[acyl-carrier protein] (n-C16:1) + Diphosphate in the cytosol. Acyl-[acyl-carrier-protein] synthetase  (n-C16:1), encoded by WP_228942126.1.
- 2-Acyl-sn-glycero-3-phosphoglycerol (n-C16:1) + Cis-hexadec-9-enoyl-[acyl-carrier protein] (n-C16:1) => Acyl carrier protein + Phosphatidylglycerol (dihexadec-9-enoyl, n-C16:1) in the cytosol. 2 acyl acyl carrier protein glycerophospho glycerol acyltransferase  n C160, encoded by WP_228942317.1.
- Acyl carrier protein + ATP + Octanoate (n-C8:0) => AMP + Octanoyl-ACP (n-C8:0ACP) + Diphosphate in the cytosol. Acyl-[acyl-carrier-protein] synthetase  (n-C8:0) (EC 6.2.1.), encoded by WP_228942126.1.
- ATP [cytosol] + H_2O [cytosol] + Phosphatidylglycerol (dihexadec-9-enoyl, n-C16:1) [cytosol] => ADP [cytosol] + H+ [cytosol] + Phosphatidylglycerol (dihexadec-9-enoyl, n-C16:1) [periplasm] + Phosphate [cytosol]. Phosphatidylglycerol transport via ABC system (n-C16:1, periplasm), encoded by WP_056904007.1 or WP_228942247.1 or WP_228942337.1.
- H_2O + Phosphatidylglycerol (dihexadec-9-enoyl, n-C16:1) => 2-Acyl-sn-glycero-3-phosphoglycerol (n-C16:1) + H+ + Hexadecenoate (n-C16:1) in the periplasm. Phospholipase A1 (phosphatidylglycerol, n-C16:1) (periplasm), no gene assigned.
- 2-Acyl-sn-glycero-3-phosphoglycerol (n-C16:1) [periplasm] => 2-Acyl-sn-glycero-3-phosphoglycerol (n-C16:1) [cytosol]. 2-Acyl-sn-glycero-3-phosphoglycerol (n-C16:1) transporter via facilitated diffusion (periplasm), encoded by WP_228942317.1.
- 2-Acyl-sn-glycero-3-phosphoglycerol (n-C16:1) + ATP + Hexadecenoate (n-C16:1) => AMP + Phosphatidylglycerol (dihexadec-9-enoyl, n-C16:1) + Diphosphate in the cytosol. 2-acyl-glycerophospho-glycerol acyltransferase (n-C16:1), encoded by WP_228942126.1.
- ATP [cytosol] + CoA [cytosol] + H+ [periplasm] + Hexadecenoate (n-C16:1) [periplasm] => AMP [cytosol] + H+ [cytosol] + Hexadecenoyl-CoA (n-C16:1CoA) [cytosol] + Diphosphate [cytosol]. Fatty-acid-CoA ligase (hexadecenoate transport via vectoral Co-A coupling), encoded by WP_056863038.1 or WP_228941062.1 or WP_228941293.1.
- H_2O + Hexadecenoyl-CoA (n-C16:1CoA) => CoA + H+ + Hexadecenoate (n-C16:1) in the cytosol. Fatty-acid-CoA thioesterase (hexadecenoate), encoded by WP_056864296.1 or WP_228942097.1.
- 2-Acyl-sn-glycero-3-phosphoethanolamine (n-C16:1) + ATP + Hexadecenoate (n-C16:1) => AMP + Phosphatidylethanolamine (dihexadec-9enoyl, n-C16:1) + Diphosphate in the cytosol. 2-acyl-glycerophospho-ethanolamine acyltransferase (n-C16:1), encoded by WP_228942126.1.
- ATP [cytosol] + H_2O [cytosol] + Phosphatidylethanolamine (dihexadec-9enoyl, n-C16:1) [cytosol] => ADP [cytosol] + H+ [cytosol] + Phosphatidylethanolamine (dihexadec-9enoyl, n-C16:1) [periplasm] + Phosphate [cytosol]. Phosphatidylethanolamine transport via ABC system (n-C16:1, periplasm), encoded by WP_056904007.1 or WP_228942247.1 or WP_228942337.1.
- H_2O + Phosphatidylethanolamine (dihexadec-9enoyl, n-C16:1) => 2-Acyl-sn-glycero-3-phosphoethanolamine (n-C16:1) + H+ + Hexadecenoate (n-C16:1) in the periplasm. Phospholipase A1 (phosphatidylethanolamine, n-C16:1) (periplasm), no gene assigned.
- 2-Acyl-sn-glycero-3-phosphoethanolamine (n-C16:1) [periplasm] => 2-Acyl-sn-glycero-3-phosphoethanolamine (n-C16:1) [cytosol]. 2-Acyl-sn-glycero-3-phosphoethanolamine (n-C16:1) transporter via facilitated diffusion (periplasm), encoded by WP_228942317.1.
- 2-Acyl-sn-glycero-3-phosphoethanolamine (n-C16:1) + Cis-hexadec-9-enoyl-[acyl-carrier protein] (n-C16:1) => Acyl carrier protein + Phosphatidylethanolamine (dihexadec-9enoyl, n-C16:1) in the cytosol. 2 acyl acyl carrier protein glycerophospho glycerol acyltransferase  n C160, encoded by WP_228942317.1.
- ATP + 8 CoA + 6 FAD + 7 H_2O + Hexadecenoate (n-C16:1) + 7 NAD+ => 8 Acetyl-CoA + AMP + 6 FADH2 + 7 H+ + 7 NADH + Diphosphate in the cytosol. FAO11, encoded by WP_056865811.1 and WP_056905176.1 and WP_228942619.1 and WP_228942922.1 and WP_228942993.1.
- 2-Acyl-sn-glycero-3-phosphoethanolamine (n-C12:0) + ATP + Dodecanoate (n-C12:0) => AMP + Phosphatidylethanolamine (didodecanoyl, n-C12:0) + Diphosphate in the cytosol. 2-acyl-glycerophospho-ethanolamine acyltransferase (n-C12:0), encoded by WP_228942126.1.
- ATP [cytosol] + H_2O [cytosol] + Phosphatidylethanolamine (didodecanoyl, n-C12:0) [cytosol] => ADP [cytosol] + H+ [cytosol] + Phosphatidylethanolamine (didodecanoyl, n-C12:0) [periplasm] + Phosphate [cytosol]. Phosphatidylethanolamine transport via ABC system (n-C12:0, periplasm), encoded by WP_056904007.1 or WP_228942247.1 or WP_228942337.1.
- H_2O + Phosphatidylethanolamine (didodecanoyl, n-C12:0) => 2-Acyl-sn-glycero-3-phosphoethanolamine (n-C12:0) + Dodecanoate (n-C12:0) + H+ in the periplasm. Phospholipase A1 (phosphatidylethanolamine, n-C12:0) (periplasm), no gene assigned.
- 2-Acyl-sn-glycero-3-phosphoethanolamine (n-C12:0) [periplasm] => 2-Acyl-sn-glycero-3-phosphoethanolamine (n-C12:0) [cytosol]. 2-Acyl-sn-glycero-3-phosphoethanolamine (n-C12:0) transporter via facilitated diffusion (periplasm), no gene assigned.
- ATP [cytosol] + CoA [cytosol] + Dodecanoate (n-C12:0) [periplasm] + H+ [periplasm] => AMP [cytosol] + Dodecanoyl-CoA (n-C12:0CoA) [cytosol] + H+ [cytosol] + Diphosphate [cytosol]. Fatty-acid-CoA ligase (dodecanoate transport via vectoral Co-A coupling), encoded by WP_056863038.1 or WP_228941062.1 or WP_228941293.1.
- Dodecanoyl-CoA (n-C12:0CoA) + FAD <=> Trans-Dodec-2-enoyl-CoA + FADH2 in the cytosol. Acyl-CoA dehydrogenase (dodecanoyl-CoA) (EC 1.3.3.6, 1.3.8.7, 1.3.8.8, 1.3.99.-, 1.3.99.3), encoded by WP_056863939.1 or WP_056863987.1 or WP_228942213.1 or WP_228942996.1.
- (R)-3-Hydroxydodecanoyl-CoA <=> Trans-Dodec-2-enoyl-CoA + H_2O in the cytosol. 3 hydroxyacyl Coa dehydratase   3R  3 hydroxydodecanoyl CoA, encoded by WP_056863875.1.
- H_2O + Tetradecenoyl-CoA (n-C14:1CoA) => CoA + H+ + Tetradecenoate (n-C14:1) in the cytosol. Fatty-acid-CoA thioesterase (tetradecenoate), encoded by WP_056864296.1 or WP_228942097.1.
- 2-Acyl-sn-glycero-3-phosphoethanolamine (n-C14:1) + ATP + Tetradecenoate (n-C14:1) => AMP + Phosphatidylethanolamine (ditetradec-7-enoyl, n-C14:1) + Diphosphate in the cytosol. 2-acyl-glycerophospho-ethanolamine acyltransferase (n-C14:1), encoded by WP_228942126.1.
- ATP [cytosol] + H_2O [cytosol] + Phosphatidylethanolamine (ditetradec-7-enoyl, n-C14:1) [cytosol] => ADP [cytosol] + H+ [cytosol] + Phosphatidylethanolamine (ditetradec-7-enoyl, n-C14:1) [periplasm] + Phosphate [cytosol]. Phosphatidylethanolamine transport via ABC system (n-C14:1, periplasm), encoded by WP_056904007.1 or WP_228942247.1 or WP_228942337.1.
- H_2O + Phosphatidylethanolamine (ditetradec-7-enoyl, n-C14:1) => 2-Acyl-sn-glycero-3-phosphoethanolamine (n-C14:1) + H+ + Tetradecenoate (n-C14:1) in the periplasm. Phospholipase A1 (phosphatidylethanolamine, n-C14:1) (periplasm), no gene assigned.
- 2-Acyl-sn-glycero-3-phosphoethanolamine (n-C14:1) [periplasm] => 2-Acyl-sn-glycero-3-phosphoethanolamine (n-C14:1) [cytosol]. 2-Acyl-sn-glycero-3-phosphoethanolamine (n-C14:1) transporter via facilitated diffusion (periplasm), no gene assigned.
- ATP [cytosol] + CoA [cytosol] + H+ [periplasm] + Tetradecenoate (n-C14:1) [periplasm] => AMP [cytosol] + H+ [cytosol] + Diphosphate [cytosol] + Tetradecenoyl-CoA (n-C14:1CoA) [cytosol]. Fatty-acid-CoA ligase (tetradecenoate transport via vectoral Co-A coupling), encoded by WP_056863038.1 or WP_228941062.1 or WP_228941293.1.
- 2-Acyl-sn-glycero-3-phosphoglycerol (n-C14:1) + ATP + Tetradecenoate (n-C14:1) => AMP + Phosphatidylglycerol (ditetradec-7-enoyl, n-C14:1) + Diphosphate in the cytosol. 2-acyl-glycerophospho-glycerol acyltransferase (n-C14:1), encoded by WP_228942126.1.
- ATP [cytosol] + H_2O [cytosol] + Phosphatidylglycerol (ditetradec-7-enoyl, n-C14:1) [cytosol] => ADP [cytosol] + H+ [cytosol] + Phosphatidylglycerol (ditetradec-7-enoyl, n-C14:1) [periplasm] + Phosphate [cytosol]. Phosphatidylglycerol transport via ABC system (n-C14:1, periplasm), encoded by WP_056904007.1 or WP_228942247.1 or WP_228942337.1.
- 2 Phosphatidylglycerol (ditetradec-7-enoyl, n-C14:1) <=> Cardiolipin (tetratetradec-7-enoyl, n-C14:1) + Glycerol in the periplasm. Cardiolipin synthase (periplasmic, n-C14:1), encoded by WP_156697880.1.
- Cardiolipin (tetratetradec-7-enoyl, n-C14:1) + H_2O => H+ + 1,2-ditetradec-7-enoyl-sn-glycerol 3-phosphate + Phosphatidylglycerol (ditetradec-7-enoyl, n-C14:1) in the periplasm. Cardiolipin hydrolase (periplasm, n-C14:1), no gene assigned.
- H_2O + 1,2-ditetradec-7-enoyl-sn-glycerol 3-phosphate => 1,2-Diacyl-sn-glycerol (ditetradec-7-enoyl, n-C14:1) + Phosphate in the periplasm. Phosphatidate phosphatase (periplasmic, n-C14:1), no gene assigned.
- 1,2-Diacyl-sn-glycerol (ditetradec-7-enoyl, n-C14:1) [periplasm] => 1,2-Diacyl-sn-glycerol (ditetradec-7-enoyl, n-C14:1) [cytosol]. 1,2 diacylglycerol transport via flipping (periplasm to cytoplasm, n-C14:1), no gene assigned.
- H_2O + Phosphatidylglycerol (ditetradec-7-enoyl, n-C14:1) => 2-Acyl-sn-glycero-3-phosphoglycerol (n-C14:1) + H+ + Tetradecenoate (n-C14:1) in the periplasm. Phospholipase A1 (phosphatidylglycerol, n-C14:1) (periplasm), no gene assigned.
- 2-Acyl-sn-glycero-3-phosphoglycerol (n-C14:1) [periplasm] => 2-Acyl-sn-glycero-3-phosphoglycerol (n-C14:1) [cytosol]. 2-Acyl-sn-glycero-3-phosphoglycerol (n-C14:1) transporter via facilitated diffusion (periplasm), no gene assigned.
- 2 Phosphatidylglycerol (didodecanoyl, n-C12:0) <=> Cardiolipin (tetradodecanoyl, n-C12:0) + Glycerol in the periplasm. Cardiolipin synthase (periplasmic, n-C12:0), encoded by WP_156697880.1.
- Cardiolipin (tetradodecanoyl, n-C12:0) + H_2O => H+ + 1,2-didodecanoyl-sn-glycerol 3-phosphate + Phosphatidylglycerol (didodecanoyl, n-C12:0) in the periplasm. Cardiolipin hydrolase (periplasm, n-C12:0), no gene assigned.
- H_2O + 1,2-didodecanoyl-sn-glycerol 3-phosphate => 1,2-Diacyl-sn-glycerol (didodecanoyl, n-C12:0) + Phosphate in the periplasm. Phosphatidate phosphatase (periplasmic, n-C12:0), no gene assigned.
- 1,2-Diacyl-sn-glycerol (didodecanoyl, n-C12:0) [periplasm] => 1,2-Diacyl-sn-glycerol (didodecanoyl, n-C12:0) [cytosol]. 1,2 diacylglycerol transport via flipping (periplasm to cytoplasm, n-C12:0), no gene assigned.
- H_2O + Phosphatidylglycerol (didodecanoyl, n-C12:0) => 2-Acyl-sn-glycero-3-phosphoglycerol (n-C12:0) + Dodecanoate (n-C12:0) + H+ in the periplasm. Phospholipase A1 (phosphatidylglycerol, n-C12:0) (periplasm), no gene assigned.
- 2-Acyl-sn-glycero-3-phosphoglycerol (n-C12:0) [periplasm] => 2-Acyl-sn-glycero-3-phosphoglycerol (n-C12:0) [cytosol]. 2-Acyl-sn-glycero-3-phosphoglycerol (n-C12:0) transporter via facilitated diffusion (periplasm), no gene assigned.
- 2-Acyl-sn-glycero-3-phosphoglycerol (n-C12:0) + ATP + Dodecanoate (n-C12:0) => AMP + Phosphatidylglycerol (didodecanoyl, n-C12:0) + Diphosphate in the cytosol. 2-acyl-glycerophospho-glycerol acyltransferase (n-C12:0), encoded by WP_228942126.1.
- ATP [cytosol] + H_2O [cytosol] + Phosphatidylglycerol (didodecanoyl, n-C12:0) [cytosol] => ADP [cytosol] + H+ [cytosol] + Phosphatidylglycerol (didodecanoyl, n-C12:0) [periplasm] + Phosphate [cytosol]. Phosphatidylglycerol transport via ABC system (n-C12:0, periplasm), encoded by WP_056904007.1 or WP_228942247.1 or WP_228942337.1.
- 2 Phosphatidylglycerol (ditetradecanoyl, n-C14:0) <=> Cardiolipin (tetratetradecanoyl, n-C14:0) + Glycerol in the periplasm. Cardiolipin synthase (periplasmic, n-C14:0), encoded by WP_156697880.1.
- Cardiolipin (tetratetradecanoyl, n-C14:0) + H_2O => H+ + 1,2-ditetradecanoyl-sn-glycerol 3-phosphate + Phosphatidylglycerol (ditetradecanoyl, n-C14:0) in the periplasm. Cardiolipin hydrolase (periplasm, n-C14:0), no gene assigned.
- H_2O + 1,2-ditetradecanoyl-sn-glycerol 3-phosphate => 1,2-Diacyl-sn-glycerol (ditetradecanoyl, n-C14:0) + Phosphate in the periplasm. Phosphatidate phosphatase (periplasmic, n-C14:0), no gene assigned.
- 1,2-Diacyl-sn-glycerol (ditetradecanoyl, n-C14:0) [periplasm] => 1,2-Diacyl-sn-glycerol (ditetradecanoyl, n-C14:0) [cytosol]. 1,2 diacylglycerol transport via flipping (periplasm to cytoplasm, n-C14:0), no gene assigned.
- H_2O + Phosphatidylglycerol (ditetradecanoyl, n-C14:0) => 2-Acyl-sn-glycero-3-phosphoglycerol (n-C14:0) + H+ + Tetradecanoate (n-C14:0) in the periplasm. Phospholipase A1 (phosphatidylglycerol, n-C14:0) (periplasm), no gene assigned.
- 2-Acyl-sn-glycero-3-phosphoglycerol (n-C14:0) [periplasm] => 2-Acyl-sn-glycero-3-phosphoglycerol (n-C14:0) [cytosol]. 2-Acyl-sn-glycero-3-phosphoglycerol (n-C14:0) transporter via facilitated diffusion (periplasm), no gene assigned.
- 2-Acyl-sn-glycero-3-phosphoglycerol (n-C14:0) + ATP + Tetradecanoate (n-C14:0) => AMP + Phosphatidylglycerol (ditetradecanoyl, n-C14:0) + Diphosphate in the cytosol. 2-acyl-glycerophospho-glycerol acyltransferase (n-C14:0), encoded by WP_228942126.1.
- ATP [cytosol] + H_2O [cytosol] + Phosphatidylglycerol (ditetradecanoyl, n-C14:0) [cytosol] => ADP [cytosol] + H+ [cytosol] + Phosphatidylglycerol (ditetradecanoyl, n-C14:0) [periplasm] + Phosphate [cytosol]. Phosphatidylglycerol transport via ABC system (n-C14:0, periplasm), encoded by WP_056904007.1 or WP_228942247.1 or WP_228942337.1.
- ATP [cytosol] + CoA [cytosol] + H+ [periplasm] + Tetradecanoate (n-C14:0) [periplasm] => AMP [cytosol] + H+ [cytosol] + Diphosphate [cytosol] + Tetradecanoyl-CoA (n-C14:0CoA) [cytosol]. Fatty-acid-CoA ligase (tetradecanoate transport via vectoral Co-A coupling), encoded by WP_056863038.1 or WP_228941062.1 or WP_228941293.1.
- FAD + Tetradecanoyl-CoA (n-C14:0CoA) <=> FADH2 + Trans-Tetradec-2-enoyl-CoA in the cytosol. Acyl-CoA dehydrogenase (tetradecanoyl-CoA) (EC 1.3.3.6, 1.3.8.7, 1.3.8.8, 1.3.8.9, 1.3.99.-, 1.3.99.3), encoded by WP_056863939.1 or WP_056863987.1 or WP_228942213.1 or WP_228942996.1.
- (R)-3-hydroxytetradecanoyl-coa <=> H_2O + Trans-Tetradec-2-enoyl-CoA in the cytosol. 3 hydroxyacyl Coa dehydratase   3R  3 hydroxytetradecanoyl CoA, encoded by WP_056863875.1.
- H_2O + Hexanoyl-CoA (n-C6:0CoA) => CoA + H+ + Hexanoate (n-C6:0) in the cytosol. Fatty-acid-CoA thioesterase (hexanoate), encoded by WP_056864296.1 or WP_228942097.1.
- H_2O + Octanoyl-CoA (n-C8:0CoA) => CoA + H+ + Octanoate (n-C8:0) in the cytosol. Fatty-acid-CoA thioesterase (octanoate), encoded by WP_056864296.1 or WP_228942097.1.
- ATP + 7 CoA + 6 FAD + 6 H_2O + 6 NAD+ + Tetradecanoate (n-C14:0) => 7 Acetyl-CoA + AMP + 6 FADH2 + 6 H+ + 6 NADH + Diphosphate in the cytosol. Fatty acid oxidation (tetradecanoate), encoded by WP_056865811.1 and WP_056905176.1 and WP_228942619.1 and WP_228942922.1 and WP_228942993.1.
- ATP + 9 CoA + 7 FAD + 8 H_2O + 8 NAD+ + Octadecenoate (n-C18:1) => 9 Acetyl-CoA + AMP + 7 FADH2 + 8 H+ + 8 NADH + Diphosphate in the cytosol. FAO10, encoded by WP_056865811.1 and WP_056905176.1 and WP_228942619.1 and WP_228942922.1 and WP_228942993.1.
- ATP + 8 CoA + 7 FAD + 7 H_2O + Hexadecanoate (n-C16:0) + 7 NAD+ => 8 Acetyl-CoA + AMP + 7 FADH2 + 7 H+ + 7 NADH + Diphosphate in the cytosol. Fatty acid oxidation (n-C16:0), encoded by WP_056865811.1 and WP_056905176.1 and WP_228942619.1 and WP_228942922.1 and WP_228942993.1.
- ATP + 9 CoA + 8 FAD + 8 H_2O + 8 NAD+ + Octadecanoate (n-C18:0) => 9 Acetyl-CoA + AMP + 8 FADH2 + 8 H+ + 8 NADH + Diphosphate in the cytosol. Fatty acid oxidation (octadecanoate), encoded by WP_056865811.1 and WP_056905176.1 and WP_228942619.1 and WP_228942922.1 and WP_228942993.1.
- Formyl-CoA(4-) + H_2O => CoA + Formate + H+ in the cytosol. Formyl coa hydrolase (EC 3.1.2.10), encoded by WP_056864296.1.
- Iron (II) [periplasm] + GTP [cytosol] + H_2O [cytosol] => Iron (II) [cytosol] + GDP [cytosol] + H+ [cytosol] + Phosphate [cytosol]. Iron (II) transport via ABC system (GTP) (periplasm), encoded by WP_193660765.1.

Subsystem: G